Biosynthesis of cofactors - Mycobacterium avium subsp. avium (part 1 of 2)
KEGG pathway mavm01240
Organism: Mycobacterium avium subsp. avium (Prokaryotes > Bacteria > Actinomycetota > Mycobacterium)
Projected from a reference pathway through KEGG orthologs, so not all of it need apply to this organism.
Only part of this genome's gene assignments is listed here.
Class: Pathway map

Siroheme biosynthesis, glutamyl-tRNA => siroheme (module M00846, complete in this genome):
1. L-Glutamyl-tRNA(Glu) => (S)-4-Amino-5-oxopentanoate. L-Glutamyl-tRNA(Glu) + NADPH + H+ <=> (S)-4-Amino-5-oxopentanoate + tRNA(Glu) + NADP+ (R04109, EC 1.2.1.70). Catalysed by glutamyl-tRNA reductase: hemA (MAA44156_04082).
2. (S)-4-Amino-5-oxopentanoate => 5-Aminolevulinate. 5-Aminolevulinate <=> (S)-4-Amino-5-oxopentanoate (R02272, EC 5.4.3.8). Catalysed by glutamate-1-semialdehyde 2,1-aminomutase: hemL (MAA44156_04062).
3. 5-Aminolevulinate => Porphobilinogen. 2 5-Aminolevulinate <=> Porphobilinogen + 2 H2O (R00036, EC 4.2.1.24). Catalysed by porphobilinogen synthase: hemB (MAA44156_04079).
4. Porphobilinogen => Hydroxymethylbilane. 4 Porphobilinogen + H2O <=> Hydroxymethylbilane + 4 Ammonia (R00084, EC 2.5.1.61). Catalysed by hydroxymethylbilane synthase: hemC (MAA44156_04081).
5. Hydroxymethylbilane => Uroporphyrinogen III. Hydroxymethylbilane <=> Uroporphyrinogen III + H2O (R03165, EC 4.2.1.75). Catalysed by uroporphyrinogen III methyltransferase / synthase: nasF (MAA44156_04080).
6. Uroporphyrinogen III => Precorrin 2. 2 S-Adenosyl-L-methionine + Uroporphyrinogen III <=> 2 S-Adenosyl-L-homocysteine + Precorrin 2 (R03194, EC 2.1.1.107). Catalysed by uroporphyrin-III C-methyltransferase / precorrin-2 dehydrogenase / sirohydrochlorin ferrochelatase: cysG (MAA44156_02020); uroporphyrinogen III methyltransferase / synthase: nasF.
7. Precorrin 2 => Sirohydrochlorin. Precorrin 2 + NAD+ <=> Sirohydrochlorin + NADH + H+ (R03947, EC 1.3.1.76). Catalysed by uroporphyrin-III C-methyltransferase / precorrin-2 dehydrogenase / sirohydrochlorin ferrochelatase: cysG.
8. Sirohydrochlorin => Siroheme. Siroheme + 2 H+ <=> Fe2+ + Sirohydrochlorin (R02864, EC 4.99.1.4). Catalysed by uroporphyrin-III C-methyltransferase / precorrin-2 dehydrogenase / sirohydrochlorin ferrochelatase: cysG.

Pyrimidine ribonucleotide biosynthesis, UMP => UDP/UTP,CDP/CTP (module M00052, complete in this genome):
1. UMP <=> UDP. ATP + UMP <=> ADP + UDP (R00158, EC 2.7.4.22). Catalysed by uridylate kinase: pyrH (MAA44156_02049).
2. UDP <=> UTP. ATP + UDP <=> ADP + UTP (R00156, EC 2.7.4.6). Catalysed by nucleoside-diphosphate kinase: ndkA (MAA44156_02585).
3. UTP => CTP. ATP + UTP + Ammonia <=> ADP + Orthophosphate + CTP (R00571, EC 6.3.4.2). Catalysed by CTP synthase: pyrG (MAA44156_01375). Alternatively: ATP + UTP + L-Glutamine + H2O <=> ADP + Orthophosphate + CTP + L-Glutamate (R00573, EC 6.3.4.2). Catalysed by CTP synthase: pyrG.
4. CTP <=> CDP. ATP + CDP <=> ADP + CTP (R00570, EC 2.7.4.6). Catalysed by nucleoside-diphosphate kinase: ndkA.

NAD biosynthesis, aspartate => quinolinate => NAD (module M00115, complete in this genome):
1. L-Aspartate => Iminoaspartate. L-Aspartate + Oxygen <=> Iminoaspartate + Hydrogen peroxide (R00481, EC 1.4.3.16). Catalysed by L-aspartate oxidase: nadB (MAA44156_01262).
2. Iminoaspartate => Quinolinate. Quinolinate + 2 H2O + Orthophosphate <=> Iminoaspartate + Glycerone phosphate (R04292, EC 2.5.1.72). Catalysed by quinolinate synthase: nadA (MAA44156_01261).
3. Quinolinate => Nicotinate D-ribonucleotide. Nicotinate D-ribonucleotide + Diphosphate + CO2 <=> Quinolinate + 5-Phospho-alpha-D-ribose 1-diphosphate (R03348, EC 2.4.2.19). Catalysed by nicotinate-nucleotide pyrophosphorylase (carboxylating): nadC (MAA44156_01263).
4. Nicotinate D-ribonucleotide => Deamino-NAD+. ATP + Nicotinate D-ribonucleotide <=> Diphosphate + Deamino-NAD+ (R03005, EC 2.7.7.18). Catalysed by nicotinate-nucleotide adenylyltransferase: nadD (MAA44156_02562).
5. Deamino-NAD+ => NAD+. ATP + Deamino-NAD+ + L-Glutamine + H2O <=> AMP + Diphosphate + NAD+ + L-Glutamate (R00257, EC 6.3.5.1). Catalysed by NAD+ synthase (glutamine-hydrolysing): nadE (MAA44156_02575).

Pantothenate biosynthesis, valine/L-aspartate => pantothenate (module M00119, complete in this genome):
1. L-Valine <=> 3-Methyl-2-oxobutanoic acid. L-Valine + 2-Oxoglutarate <=> 3-Methyl-2-oxobutanoic acid + L-Glutamate (R01214, EC 2.6.1.42). Catalysed by branched-chain amino acid aminotransferase: ilvE (MAA44156_02173).
2. 3-Methyl-2-oxobutanoic acid => 2-Dehydropantoate. 5,10-Methylenetetrahydrofolate + 3-Methyl-2-oxobutanoic acid + H2O <=> Tetrahydrofolate + 2-Dehydropantoate (R01226, EC 2.1.2.11). Catalysed by 3-methyl-2-oxobutanoate hydroxymethyltransferase: panB (MAA44156_02193).
3. 2-Dehydropantoate => (R)-Pantoate. (R)-Pantoate + NADP+ <=> 2-Dehydropantoate + NADPH + H+ (R02472, EC 1.1.1.169). Catalysed by 2-dehydropantoate 2-reductase: panE_1 (MAA44156_01020), panE_2 (MAA44156_04066).
4. New starting compound: L-Aspartate => beta-Alanine. L-Aspartate <=> beta-Alanine + CO2 (R00489, EC 4.1.1.11). Catalysed by aspartate 1-decarboxylase: panD (MAA44156_00470).
5. (R)-Pantoate + beta-Alanine => Pantothenate. ATP + (R)-Pantoate + beta-Alanine <=> AMP + Diphosphate + Pantothenate (R02473, EC 6.3.2.1). Catalysed by pantoate--beta-alanine ligase: panC (MAA44156_00469).

Biotin biosynthesis, pimeloyl-ACP/CoA => biotin (module M00123, complete in this genome):
1. Pimeloyl-[acyl-carrier protein] => 8-Amino-7-oxononanoate. Pimeloyl-[acyl-carrier protein] + L-Alanine <=> 8-Amino-7-oxononanoate + Acyl-carrier protein + CO2 (R10124, EC 2.3.1.47). Catalysed by 8-amino-7-oxononanoate synthase: bioF1 (MAA44156_01247).
2. New starting compound: Pimeloyl-CoA => 8-Amino-7-oxononanoate. Pimeloyl-CoA + L-Alanine <=> 8-Amino-7-oxononanoate + CoA + CO2 (R03210, EC 2.3.1.47). Catalysed by 8-amino-7-oxononanoate synthase: bioF1.
3. 8-Amino-7-oxononanoate => 7,8-Diaminononanoate. S-Adenosyl-L-methionine + 8-Amino-7-oxononanoate <=> S-Adenosyl-4-methylthio-2-oxobutanoate + 7,8-Diaminononanoate (R03231, EC 2.6.1.62). Catalysed by adenosylmethionine---8-amino-7-oxononanoate aminotransferase: bioA (MAA44156_01246).
4. 7,8-Diaminononanoate => Dethiobiotin. ATP + 7,8-Diaminononanoate + CO2 <=> ADP + Orthophosphate + Dethiobiotin (R03182, EC 6.3.3.3). Catalysed by dethiobiotin synthetase: bioD (MAA44156_01248).
5. Dethiobiotin => Biotin. Dethiobiotin + Sulfur donor + 2 S-Adenosyl-L-methionine + 2 e- + 2 H+ <=> Biotin + 2 L-Methionine + 2 5'-Deoxyadenosine (R01078, EC 2.8.1.6). Catalysed by biotin synthase: bioB (MAA44156_01256).

Adenine ribonucleotide biosynthesis, IMP => ADP,ATP (module M00049, complete in this genome):
1. IMP => N6-(1,2-Dicarboxyethyl)-AMP. GTP + IMP + L-Aspartate <=> GDP + Orthophosphate + N6-(1,2-Dicarboxyethyl)-AMP (R01135, EC 6.3.4.4). Catalysed by adenylosuccinate synthase: purA (MAA44156_04219).
2. N6-(1,2-Dicarboxyethyl)-AMP => AMP. N6-(1,2-Dicarboxyethyl)-AMP <=> Fumarate + AMP (R01083, EC 4.3.2.2). Catalysed by adenylosuccinate lyase: purB_2 (MAA44156_03508).
3. AMP => ADP. ATP + AMP <=> 2 ADP (R00127, EC 2.7.4.3). Catalysed by adenylate kinase: adk (MAA44156_03875).
4. ADP => ATP. ATP + NDP <=> ADP + Nucleoside triphosphate (R00331, EC 2.7.4.6). Catalysed by nucleoside-diphosphate kinase: ndkA.

Lipoic acid biosynthesis, plants and bacteria, octanoyl-ACP => dihydrolipoyl-E2/H (module M00881, complete in this genome):
1. Octanoyl-[acp] => [Lipoyl-carrier protein E2]-N6-octanoyl-L-lysine. Octanoyl-[acp] + Lipoyl-carrier protein E2 <=> [Lipoyl-carrier protein E2]-N6-octanoyl-L-lysine + Acyl-carrier protein (R12427, EC 2.3.1.181). Catalysed by lipoyl(octanoyl) transferase: lipB (MAA44156_02181).
2. [Lipoyl-carrier protein E2]-N6-octanoyl-L-lysine => Enzyme N6-(dihydrolipoyl)lysine. [Lipoyl-carrier protein E2]-N6-octanoyl-L-lysine + [Fe-S] cluster scaffold protein carrying a [4Fe-4S]2+ cluster + 2 S-Adenosyl-L-methionine + 2 Reduced [2Fe-2S] ferredoxin + 8 H+ <=> Enzyme N6-(dihydrolipoyl)lysine + [Fe-S] cluster scaffold protein + 2 Hydrogen sulfide + 4 Fe2+ + 2 L-Methionine + 2 5'-Deoxyadenosine + 2 Oxidized [2Fe-2S] ferredoxin (R12423, EC 2.8.1.8). Catalysed by lipoyl synthase: lipA (MAA44156_02182).
3. From the substrate of step 1: Octanoyl-[acp] => [Glycine cleavage system H]-N6-octanoyl-L-lysine. Octanoyl-[acp] + Glycine cleavage system H <=> [Glycine cleavage system H]-N6-octanoyl-L-lysine + Acyl-carrier protein (R12428, EC 2.3.1.181). Catalysed by lipoyl(octanoyl) transferase: lipB.
4. [Glycine cleavage system H]-N6-octanoyl-L-lysine => Dihydrolipoylprotein. [Glycine cleavage system H]-N6-octanoyl-L-lysine + [Fe-S] cluster scaffold protein carrying a [4Fe-4S]2+ cluster + 2 S-Adenosyl-L-methionine + 2 Reduced [2Fe-2S] ferredoxin + 8 H+ <=> Dihydrolipoylprotein + [Fe-S] cluster scaffold protein + 2 Hydrogen sulfide + 4 Fe2+ + 2 L-Methionine + 2 5'-Deoxyadenosine + 2 Oxidized [2Fe-2S] ferredoxin (R12424, EC 2.8.1.8). Catalysed by lipoyl synthase: lipA.

Coenzyme A biosynthesis, pantothenate => CoA (module M00120, complete in this genome):
1. Pantothenate => D-4'-Phosphopantothenate. ATP + Pantothenate <=> ADP + D-4'-Phosphopantothenate (R03018, EC 2.7.1.33). Catalysed by type I pantothenate kinase: coaA (MAA44156_03049); type III pantothenate kinase: coaX (MAA44156_00471).
2. D-4'-Phosphopantothenate => (R)-4'-Phosphopantothenoyl-L-cysteine. Reaction R04230 or R04231.
3. (R)-4'-Phosphopantothenoyl-L-cysteine => Pantetheine 4'-phosphate. Reaction R03269.
4. Pantetheine 4'-phosphate => Dephospho-CoA. ATP + Pantetheine 4'-phosphate <=> Diphosphate + Dephospho-CoA (R03035, EC 2.7.7.3). Catalysed by pantetheine-phosphate adenylyltransferase: coaD (MAA44156_00889).
5. Dephospho-CoA => CoA. ATP + Dephospho-CoA <=> ADP + CoA (R00130, EC 2.7.1.24). Catalysed by dephospho-CoA kinase: coaE (MAA44156_01299).

Cobalamin biosynthesis, aerobic, uroporphyrinogen III => precorrin 2 => cobyrinate a,c-diamide (module M00925, partly present):
1. Uroporphyrinogen III => Precorrin 2. Reaction R03194 (cysG, nasF), as in step 6 of module M00846.
2. Precorrin 2 => Precorrin 3A. S-Adenosyl-L-methionine + Precorrin 2 <=> S-Adenosyl-L-homocysteine + Precorrin 3A + H+ (R03948, EC 2.1.1.130). Catalysed by precorrin-2 C20-methyltransferase / precorrin-3B C17-methyltransferase: cobI (MAA44156_01801).
3. Precorrin 3A => Precorrin 3B. Reaction R05217.
4. Precorrin 3B => Precorrin 4. S-Adenosyl-L-methionine + Precorrin 3B <=> S-Adenosyl-L-homocysteine + Precorrin 4 (R05180, EC 2.1.1.131). Catalysed by precorrin-2 C20-methyltransferase / precorrin-3B C17-methyltransferase: cobI.
5. Precorrin 4 => Precorrin 5. S-Adenosyl-L-methionine + Precorrin 4 <=> S-Adenosyl-L-homocysteine + Precorrin 5 (R05181, EC 2.1.1.133). Catalysed by precorrin-4/cobalt-precorrin-4 C11-methyltransferase: cobM (MAA44156_01805).
6. Precorrin 5 => Precorrin 6X. Precorrin 6X + Acetate + S-Adenosyl-L-homocysteine <=> Precorrin 5 + S-Adenosyl-L-methionine + H2O (R05219, EC 2.1.1.152). Catalysed by precorrin-6A synthase: MAA44156_03208.
7. Precorrin 6X => Precorrin 6Y. Precorrin 6Y + NADP+ <=> Precorrin 6X + NADPH + H+ (R05150, EC 1.3.1.54). Catalysed by precorrin-6A/cobalt-precorrin-6A reductase: cobK (MAA44156_01804).
8. Precorrin 6Y => Precorrin 8X. 2 S-Adenosyl-L-methionine + Precorrin 6Y <=> 2 S-Adenosyl-L-homocysteine + Precorrin 8X + CO2 (R05149, EC 2.1.1.132). Catalysed by precorrin-6B C5,15-methyltransferase / cobalt-precorrin-6B C5,C15-methyltransferase: cobL (MAA44156_01806).
9. Precorrin 8X <=> Hydrogenobyrinate (R05177, EC 5.4.99.61). Catalysed by precorrin-8X/cobalt-precorrin-8 methylmutase: cobH (MAA44156_01800).
10. Hydrogenobyrinate => Hydrogenobyrinate a,c diamide. Hydrogenobyrinate + 2 L-Glutamine + 2 ATP + 2 H2O <=> Hydrogenobyrinate a,c diamide + 2 Orthophosphate + 2 L-Glutamate + 2 ADP (R05224, EC 6.3.5.9). Catalysed by cobyrinic acid a,c-diamide synthase: cobB_2 (MAA44156_02021).
11. Hydrogenobyrinate a,c diamide => Cob(II)yrinate a,c diamide. Hydrogenobyrinate a,c diamide + Cobalt ion + ATP + H2O <=> Cob(II)yrinate a,c diamide + Orthophosphate + ADP + H+ (R05227, EC 6.6.1.2). Catalysed by cobaltochelatase CobN: cobN (MAA44156_01794).

Heme biosynthesis, plants and bacteria, glutamate => heme (module M00121, partly present):
1. L-Glutamate => L-Glutamyl-tRNA(Glu). tRNA(Glu) + L-Glutamate + ATP <=> L-Glutamyl-tRNA(Glu) + Diphosphate + AMP (R05578, EC 6.1.1.17). Catalysed by glutamyl-tRNA synthetase: gltX (MAA44156_00858).
2. L-Glutamyl-tRNA(Glu) => (S)-4-Amino-5-oxopentanoate. Reaction R04109 (hemA), as in step 1 of module M00846.
3. (S)-4-Amino-5-oxopentanoate => 5-Aminolevulinate. Reaction R02272 (hemL), as in step 2 of module M00846.
4. 5-Aminolevulinate => Porphobilinogen. Reaction R00036 (hemB), as in step 3 of module M00846.
5. Porphobilinogen => Hydroxymethylbilane. Reaction R00084 (hemC), as in step 4 of module M00846.
6. Hydroxymethylbilane => Uroporphyrinogen III. Reaction R03165 (nasF), as in step 5 of module M00846.
7. Uroporphyrinogen III => Coproporphyrinogen III. Reaction R03197.
8. Coproporphyrinogen III => Protoporphyrinogen IX. Reaction R03220 or R06895.
9. Protoporphyrinogen IX => Protoporphyrin. Protoporphyrinogen IX + 3 Oxygen <=> Protoporphyrin + 3 Hydrogen peroxide (R03222, EC 1.3.3.4). Catalysed by protoporphyrinogen/coproporphyrinogen III oxidase: hemY (MAA44156_01897).
10. Protoporphyrin => Heme. Protoporphyrin + Fe2+ <=> Heme + 2 H+ (R00310, EC 4.98.1.1). Catalysed by protoporphyrin/coproporphyrin ferrochelatase: hemH (MAA44156_01164).

Cobalamin biosynthesis, cobyrinate a,c-diamide => cobalamin (module M00122, partly present):
1. Cob(II)yrinate a,c diamide => Adenosyl cobyrinate a,c diamide. 2 ATP + 2 Cob(II)yrinate a,c diamide + [Reduced NADPH---hemoprotein reductase] <=> 2 Triphosphate + 2 Adenosyl cobyrinate a,c diamide + [Oxidized NADPH---hemoprotein reductase] (R12184, EC 2.5.1.17). Catalysed by cob(I)alamin adenosyltransferase: btuR (MAA44156_02022).
2. Adenosyl cobyrinate a,c diamide => Adenosyl cobyrinate hexaamide. Adenosyl cobyrinate a,c diamide + 4 L-Glutamine + 4 ATP + 4 H2O <=> Adenosyl cobyrinate hexaamide + 4 L-Glutamate + 4 Orthophosphate + 4 ADP (R05225, EC 6.3.5.10). Catalysed by adenosylcobyric acid synthase: cobQ (MAA44156_02037).
3. Adenosyl cobyrinate hexaamide => Adenosyl cobinamide. Reaction R07302.
4. Adenosyl cobinamide => Adenosyl cobinamide phosphate. Adenosyl cobinamide + ATP <=> Adenosyl cobinamide phosphate + ADP (R05221, EC 2.7.1.156). Catalysed by adenosylcobinamide kinase / adenosylcobinamide-phosphate guanylyltransferase: cobU (MAA44156_02170). Alternatively: Adenosyl cobinamide + GTP <=> Adenosyl cobinamide phosphate + GDP (R06558, EC 2.7.1.156). Catalysed by adenosylcobinamide kinase / adenosylcobinamide-phosphate guanylyltransferase: cobU.
5. Adenosyl cobinamide phosphate => Adenosine-GDP-cobinamide. Adenosyl cobinamide phosphate + GTP <=> Adenosine-GDP-cobinamide + Diphosphate (R05222, EC 2.7.7.62). Catalysed by adenosylcobinamide kinase / adenosylcobinamide-phosphate guanylyltransferase: cobU.
6. New starting compound: Dimethylbenzimidazole => N1-(5-Phospho-alpha-D-ribosyl)-5,6-dimethylbenzimidazole. Nicotinate D-ribonucleotide + Dimethylbenzimidazole <=> Nicotinate + N1-(5-Phospho-alpha-D-ribosyl)-5,6-dimethylbenzimidazole + H+ (R04148, EC 2.4.2.21). Catalysed by nicotinate-nucleotide--dimethylbenzimidazole phosphoribosyltransferase: cobT (MAA44156_02171).
7. N1-(5-Phospho-alpha-D-ribosyl)-5,6-dimethylbenzimidazole => alpha-Ribazole. N1-(5-Phospho-alpha-D-ribosyl)-5,6-dimethylbenzimidazole + H2O <=> alpha-Ribazole + Orthophosphate (R04594, EC 3.1.3.73). Catalysed by ribonuclease H / adenosylcobalamin/alpha-ribazole phosphatase: pspA_3 (MAA44156_02204).
8. Adenosine-GDP-cobinamide + alpha-Ribazole => Cobamide coenzyme. Reaction R05223.

Tetrahydrofolate biosynthesis, mediated by ribA and trpF, GTP => THF (module M00840, partly present):
1. GTP => 2,5-Diamino-6-(5-phospho-D-ribosylamino)pyrimidin-4(3H)-one. GTP + 4 H2O <=> Formate + 2,5-Diamino-6-(5-phospho-D-ribosylamino)pyrimidin-4(3H)-one + 2 Orthophosphate (R00425, EC 3.5.4.25). Catalysed by 3,4-dihydroxy 2-butanone 4-phosphate synthase / GTP cyclohydrolase II: ribBA (MAA44156_01095).
2. 2,5-Diamino-6-(5-phospho-D-ribosylamino)pyrimidin-4(3H)-one => Dihydroneopterin phosphate. Reaction R11072.
3. Dihydroneopterin phosphate => 7,8-Dihydroneopterin. Reaction R04621.
4. 7,8-Dihydroneopterin => 6-(Hydroxymethyl)-7,8-dihydropterin. 7,8-Dihydroneopterin <=> Glycolaldehyde + 6-(Hydroxymethyl)-7,8-dihydropterin (R03504, EC 4.1.2.25). Catalysed by 7,8-dihydroneopterin aldolase/epimerase/oxygenase: folB (MAA44156_00464).
5. 6-(Hydroxymethyl)-7,8-dihydropterin => 6-Hydroxymethyl-7,8-dihydropterin diphosphate. ATP + 6-(Hydroxymethyl)-7,8-dihydropterin <=> AMP + 6-Hydroxymethyl-7,8-dihydropterin diphosphate (R03503, EC 2.7.6.3). Catalysed by 2-amino-4-hydroxy-6-hydroxymethyldihydropteridine diphosphokinase: folK (MAA44156_00465).
6. From the product of step 4: 6-(Hydroxymethyl)-7,8-dihydropterin => Dihydropteroate. 6-(Hydroxymethyl)-7,8-dihydropterin + 4-Aminobenzoate <=> Dihydropteroate + H2O (R03066, EC 2.5.1.15). Catalysed by dihydropteroate synthase: folP1 (MAA44156_00463).
7. From the product of step 5: 6-Hydroxymethyl-7,8-dihydropterin diphosphate => Dihydropteroate. 6-Hydroxymethyl-7,8-dihydropterin diphosphate + 4-Aminobenzoate <=> Diphosphate + Dihydropteroate (R03067, EC 2.5.1.15). Catalysed by dihydropteroate synthase: folP1.
8. Dihydropteroate => Dihydrofolate. ATP + Dihydropteroate + L-Glutamate <=> ADP + Orthophosphate + Dihydrofolate (R02237, EC 6.3.2.12, 6.3.2.17). Catalysed by dihydrofolate synthase / folylpolyglutamate synthase: fgs (MAA44156_02587).
9. Dihydrofolate <=> Tetrahydrofolate. Tetrahydrofolate + NAD+ <=> Dihydrofolate + NADH + H+ (R00936, EC 1.5.1.3). Catalysed by dihydrofolate reductase: folA (MAA44156_01971). Alternatively: Tetrahydrofolate + NADP+ <=> Dihydrofolate + NADPH + H+ (R00939, EC 1.5.1.3). Catalysed by dihydrofolate reductase: folA.

Heme biosynthesis, bacteria, glutamyl-tRNA => coproporphyrin III => heme (module M00926, partly present):
1. L-Glutamyl-tRNA(Glu) => (S)-4-Amino-5-oxopentanoate. Reaction R04109 (hemA), as in step 1 of module M00846.
2. (S)-4-Amino-5-oxopentanoate => 5-Aminolevulinate. Reaction R02272 (hemL), as in step 2 of module M00846.
3. 5-Aminolevulinate => Porphobilinogen. Reaction R00036 (hemB), as in step 3 of module M00846.
4. Porphobilinogen => Hydroxymethylbilane. Reaction R00084 (hemC), as in step 4 of module M00846.
5. Hydroxymethylbilane => Uroporphyrinogen III. Reaction R03165 (nasF), as in step 5 of module M00846.
6. Uroporphyrinogen III => Coproporphyrinogen III. Reaction R03197.
7. Coproporphyrinogen III => Coproporphyrin III. Coproporphyrinogen III + 3 Oxygen <=> Coproporphyrin III + 3 Hydrogen peroxide (R04178, EC 1.3.3.15). Catalysed by protoporphyrinogen/coproporphyrinogen III oxidase: hemY.
8. Coproporphyrin III => Fe-coproporphyrin III. Fe-coproporphyrin III + 2 H+ <=> Coproporphyrin III + Fe2+ (R11329, EC 4.99.1.9). Catalysed by protoporphyrin/coproporphyrin ferrochelatase: hemH.
9. Fe-coproporphyrin III => Heme. Reaction R11522.

Thiamine biosynthesis, prokaryotes, AIR (+ DXP/glycine) => TMP/TPP (module M00895, partly present):
1. Sulfur-carrier protein => Adenylyl-[sulfur-carrier protein]. Reaction R07459.
2. Adenylyl-[sulfur-carrier protein] => Thiocarboxy-[sulfur-carrier protein]. [Enzyme]-S-sulfanylcysteine + Adenylyl-[sulfur-carrier protein] + Reduced acceptor <=> AMP + Thiocarboxy-[sulfur-carrier protein] + [Enzyme]-cysteine + Acceptor (R07461, EC 2.8.1.4). Catalysed by tRNA uracil 4-sulfurtransferase: thiI (MAA44156_01691).
3. New starting compound: Glycine => Iminoglycine. Glycine + Oxygen <=> Iminoglycine + Hydrogen peroxide (R07463, EC 1.4.3.19). Catalysed by glycine oxidase: thiO (MAA44156_04189).
